One subsystem of Lactobacillus backii strain VTT E-123217 (Tjmoutinho/Lactobacillus), a genome-scale metabolic model of Loigolactobacillus backii: 4 reactions and 1 gene.
The model file names no subsystems; reactions are grouped by the subsystem or pathway that their identifiers have in BiGG, VMH, KEGG or MetaCyc, so a group may be only a fragment of its pathway.

reaction | equation | compartment | EC | gene rule | PMID
rxn07312 | S-Adenosyl-L-methionine + Cycloartenol ⇌ S-Adenosyl-homocysteine + H+ + 24-Methylenecycloartanol | cytosol | 2.1.1.41 | 375175__SBML_DOTTSBML_DOT__peg_._1550 | -
S-Adenosyl-L-methionine:zymosterol C-methyltransferase | S-Adenosyl-L-methionine + Zymosterol ⇌ S-Adenosyl-homocysteine + H+ + Fecosterol | cytosol | 2.1.1.41 | 375175__SBML_DOTTSBML_DOT__peg_._1550 | -
(S)-2,3-Epoxysqualene mutase (cyclizing, lanosterol-forming) | Lanosterol → Squalene 2,3-oxide | cytosol | 5.4.99.7 | - | -
squalene,NADPH:oxygen oxidoreductase (2,3-epoxidizing) | H2O + NADP + Squalene 2,3-oxide → NADPH + O2 + H+ + Supraene | cytosol | 1.14.13.132, 1.14.99.7 | - | -

Subsystem: Steroid biosynthesis